Glycerolipid metabolism in Bacillus anthracis str. Ames
Subsystem of Bacillus anthracis str. Ames (ModelSEED/ProjectNotebooks), a genome-scale metabolic model of Bacillus anthracis str. Ames. It holds 4 reactions and 7 genes.
The model file names no subsystems; reactions are grouped by the subsystem or pathway that their identifiers have in BiGG, VMH, KEGG or MetaCyc, so a group may be only a fragment of its pathway.

1. ATP:glycerone phosphotransferase, EC 2.7.1.29
   Glycerone + ATP ⇌ ADP + Glycerone-phosphate  (cytosol)
   Genes: peg_898

2. Glycerol:NAD+ oxidoreductase, EC 1.1.1.-, 1.1.1.1, 1.1.1.21
   Glycerol + NAD ⇌ H+ + D-Glyceraldehyde + NADH  (cytosol)
   Genes: peg_4246 or peg_2437 or peg_733

3. D-Glyceraldehyde:NAD+ oxidoreductase, EC 1.2.1.3
   D-Glyceraldehyde + H2O + NAD ⇌ 2 H+ + Glycerate + NADH  (cytosol)
   Genes: peg_1192 or peg_3307

4. ATP:glycerol 3-phosphotransferase, EC 2.7.1.30
   Glycerol + ATP ⇌ Glycerol-3-phosphate + ADP  (cytosol)
   Genes: peg_955